One subsystem of iMAC868 (jplfaria/play), a genome-scale metabolic model of Methanosarcina acetivorans C2A: 15 reactions and 87 genes.
The model file names no subsystems; reactions are grouped by the subsystem or pathway that their identifiers have in BiGG, VMH, KEGG or MetaCyc, so a group may be only a fragment of its pathway.

- Methanol + 5hbc_red + H+ → H2O + m5hbc in the cytosol. Methanol: coenzyme M methyltransferase (EC 2.1.1.246, 2.1.1.90), encoded by (mtaB or mtaB or mtaB) and (mtaC or mtaC or mtaC) and mtaA.
- H+ [cytosol] + N5-methyl-tetrahydrosarcinapterin [cytosol] + 2 Sodium [cytosol] + 5hbc_red [cytosol] ⇌ Tetrahydrosarcinapterin [cytosol] + 2 Sodium [extracellular] + m5hbc [cytosol]. Methyl-H4SPT: coenzyme M methyltransferase, encoded by (mtrH or mtrH) and mtrG and mtrF and (mtrA or MA_RS09385) and MA_RS01450 and mtrC and mtrD and mtrE and (MA_RS00795 or MA_RS04425 or MA_RS22805).
- Acetyl-CoA + 2 Ferredoxin (oxidized) 2[4Fe-4S] + H2O + Tetrahydrosarcinapterin ⇌ 2 H+ + 2 Ferredoxin (reduced) 2[4Fe-4S] + N5-methyl-tetrahydrosarcinapterin + CO2 + CoA in the cytosol. carbon monoxide dehydrogenase / acetyl-CoA synthase, encoded by (cdhA or cdhA or cooS or cooS) and (cdhC or cdhC) and (cdhD or cdhD) and (cdhB or cdhB) and (acsC or acsC) and (MA_RS05295 or MA_RS20150) and cdhA.
- 2 Ferredoxin (reduced) 2[4Fe-4S] + CO2 + Methanofuran b + 2 H+ ⇌ Formylmethanofuran b + H2O + 2 Ferredoxin (oxidized) 2[4Fe-4S] in the cytosol. formylmethylfuran dehydrogenase, encoded by (MA_RS01620 or MA_RS02000 or MA_RS24015) and (MA_RS01625 or MA_RS21785) and (MA_RS01630 or MA_RS04340 or MA_RS21790) and (MA_RS01635 or MA_RS04335 or MA_RS21795) and (MA_RS01640 or MA_RS04350 or MA_RS15105 or MA_RS21800) and (MA_RS01645 or MA_RS04345 or MA_RS06445 or MA_RS15100 or MA_RS21805) and (MA_RS03525 or MA_RS15095).
- Formylmethanofuran b + Tetrahydrosarcinapterin ⇌ Formyltetrahydrosarcinapterin + Methanofuran b in the cytosol. formylmethanofuran:H4SPT N-formyltransferase (b), encoded by fhcD.
- H+ + Formyltetrahydrosarcinapterin ⇌ Methenyl-tetrahydrosarcinapterin + H2O in the cytosol. Methenyl-H4SPt cyclohydrolase, encoded by mch.
- Methenyl-tetrahydrosarcinapterin + Coenzyme ferredoxin 420-2 (reduced) ⇌ Coenzyme ferredoxin 420-2 (oxidized) + N5,N10-methylene-5,6,7,8-tetrahydromethanopterin + 2 H+ in the cytosol. coenzyme F420-dependent N(5) N(10)-methenyltetrahydrosarcinapterin dehydrogenase, encoded by MA_RS23150.
- Coenzyme ferredoxin 420-2 (reduced) + N5,N10-methylene-5,6,7,8-tetrahydromethanopterin ⇌ N5-methyl-tetrahydrosarcinapterin + H+ + Coenzyme ferredoxin 420-2 (oxidized) in the cytosol. coenzyme F420-dependent N(5) N(10)-methenyltetrahydrosarcinapterin reductase, encoded by mer.
- 5hbc_red + Dimethyl sulfide + H+ ⇌ Methanethiol CH4S + m5hbc in the cytosol. Methylthiol: coenzyme M methyltransferase, encoded by MA_RS04475 and MA_RS22925 and MA_RS23765.
- H+ + Trimethylamine + 5hbc_red → Dimethylamine + m5hbc in the cytosol. Trimethylamine methyltransferase (EC 2.1.1.247, 2.1.1.250), encoded by (MA_RS04415 or mtbA or MA_RS00795 or MA_RS04425) and (mttB or mttB) and (MA_RS02775 or MA_RS04820) and (mtaA or mtaA or mtaA or mtaA or mtaA or mtaA).
- 5hbc_red + H+ + Dimethylamine → m5hbc + Methylamine in the cytosol. Dimethylamine methyltransferase (EC 2.1.1.247, 2.1.1.249), encoded by (MA_RS04415 or mtbA) and (mtbB or mtbB or mtbB) and (mtbC or mtbC or mtbC).
- Methylamine + 5hbc_red + H+ → Ammonium + m5hbc in the cytosol. Monomethylamine methyltransferase (EC 2.1.1.247, 2.1.1.248), encoded by (MA0144 or MA2972) and (MA_RS00765 or MA_RS15570) and mtbA and (MA_RS00795 or MA_RS04425 or MA_RS22805).
- Methanophenazine (oxidized) [cytosol] + Coenzyme ferredoxin 420-2 (reduced) [cytosol] → Coenzyme ferredoxin 420-2 (oxidized) [cytosol] + Methanophenazine (reduced) [cytosol] + H+ [extracellular]. F420 Deydrogenase, encoded by MA1494 and fpoA and fpoB and fpoC and fpoD and fpoH and fpoI and (MA1501 or MA1502) and fpoK and fpoL and fpoM and fpoN and (fpoO or MA1509) and fpoF.
- Methanophenazine (reduced) [cytosol] + Heterodisulfide [cytosol] + 2 H+ [cytosol] → Methanophenazine (oxidized) [cytosol] + Coenzyme b [cytosol] + Coenzyme m [cytosol] + 2 H+ [extracellular]. Heterodisulfide reductase, encoded by MA_RS02750 or (hdrE and hdrD).
- Methylcoenzyme m + Coenzyme b → Heterodisulfide + Methane in the cytosol. Methyl-coenzyme M reductase, encoded by mcrA and mcrG and mcrC and mcrD and mcrB.

Genes: mtrH, mtrG, mtrF, mtrA, MA_RS09385, MA_RS01450, mtrC, mtrD, mtrE, MA_RS00795, MA_RS04425, MA_RS22805, cdhA, cooS, cdhC, cdhD, cdhB, acsC, MA_RS05295, MA_RS20150, mtaB, mtaC, mtaA, MA_RS01620, MA_RS02000, MA_RS24015, MA_RS01625, MA_RS21785, MA_RS01630, MA_RS04340, MA_RS21790, MA_RS01635, MA_RS04335, MA_RS21795, MA_RS01640, MA_RS04350, MA_RS15105, MA_RS21800, MA_RS01645, MA_RS04345, MA_RS06445, MA_RS15100, MA_RS21805, MA_RS03525, MA_RS15095, MA1494, fpoA, fpoB, fpoC, fpoD, fpoH, fpoI, MA1501, MA1502, fpoK, fpoL, fpoM, fpoN, fpoO, MA1509, fpoF, MA_RS02750, hdrE, hdrD, MA0144, MA2972, MA_RS00765, MA_RS15570, mtbA, mer, MA_RS23150, mcrA, mcrG, mcrC, mcrD, mcrB, MA_RS04475, MA_RS22925, MA_RS23765, MA_RS04415, mttB, MA_RS02775, MA_RS04820, fhcD, mch, mtbB, mtbC

Subsystem: Methanogenesis